Pathway: Non-homologous end-joining - Pseudomonas aeruginosa NCGM 1900
KEGG pathway paeb03450
Organism: Pseudomonas aeruginosa NCGM 1900 (Prokaryotes > Bacteria > other Gammaproteobacteria > Pseudomonas)
Derived from the reference map by orthology, which does not show that the pathway is active here.
Class: Genetic Information Processing > Replication and repair

Nonhomologous end joining (NHEJ) eliminates DNA double-strand breaks (DSBs) by direct ligation. NHEJ involves binding of the KU heterodimer to double-stranded DNA ends, recruitment of DNA-PKcs (MRX complex in yeast), processing of ends, and recruitment of the DNA ligase IV (LIG4)-XRCC4 complex, which brings about ligation. A recent study shows that bacteria accomplish NHEJ using just two proteins (Ku and DNA ligase), whereas eukaryotes require many factors. NHEJ repairs DSBs at all stages of the cell cycle, bringing about the ligation of two DNA DSBs without the need for sequence homology, and so is error-prone.

Genes
- ligD (NCGM1900_4345): ATP-dependent DNA ligase [K01971; EC 6.5.1.1]
- NCGM1900_4330: KU domain-containing protein [K10979]
